Citric Acid Cycle in an organism or community that the file does not name
Subsystem of SRR9275470.asm1 (Gibbons-Lab/2021_microbiome_course_data), a genome-scale metabolic model of an organism or community that the file does not name. It holds 13 reactions and 15 genes.
The model file names no subsystems; reactions are grouped by the subsystem or pathway that their identifiers have in BiGG, VMH, KEGG or MetaCyc, so a group may be only a fragment of its pathway.

1. FRD, EC 1.3.5.1
   FADH2 + Fumarate → FAD + Succinate  (cytosol)
   Genes: k141_108_27 or (k141_108_26 and k141_108_27)

2. Succinyl-CoA synthetase (ADP-forming) (SUCOAS), EC 6.2.1.5
   ATP + CoA + Succinate ⇌ ADP + Phosphate + Succinyl-CoA  (cytosol)
   Genes: k141_64_95 and k141_64_96

3. Fumarate reductase (FRD2)
   Fumarate + Menaquinol 8 → Menaquinone 8 + Succinate  (cytosol)
   Genes: k141_108_27 or k141_67_66 or (k141_108_26 and k141_108_27)

4. Fumarate reductase (FRD3), EC 1.3.99.1
   2-Demethylmenaquinol 8 + Fumarate → 2-Demethylmenaquinone 8 + Succinate  (cytosol)
   Genes: k141_108_27 or k141_67_66 or (k141_108_26 and k141_108_27)

5. Fumarase (FUM), EC 4.2.1.2
   Fumarate + H2O ⇌ L-Malate  (cytosol)
   Genes: k141_76_224

6. Malate dehydrogenase (MDH), EC 1.1.1.299, 1.1.1.37
   L-Malate + NAD+ ⇌ H+ + NADH + Oxaloacetate  (cytosol)
   Genes: k141_128_27 or k141_64_75

7. Citrate synthase (CS), EC 2.3.3.1, 2.3.3.16, 2.3.3.3
   Acetyl-CoA + H2O + Oxaloacetate → Citrate + CoA + H+  (cytosol)
   Genes: k141_25_4

8. Aconitate hydratase (ACONT), EC 4.2.1.3
   Citrate ⇌ Isocitrate  (cytosol)
   Genes: k141_67_46 or k141_70_27 or (k141_70_27 and k141_70_28)

9. Aconitase (half-reaction B, Isocitrate hydro-lyase) (ACONTb), EC 4.2.1.3
   Cis-Aconitate + H2O ⇌ Isocitrate  (cytosol)
   Genes: k141_67_46 or k141_70_27

10. Isocitrate dehydrogenase (NADP) (ICDHyr), EC 1.1.1.42
   Isocitrate + NADP+ ⇌ 2-Oxoglutarate + CO2 + NADPH  (cytosol)
   Genes: k141_64_39 or k141_99_50

11. 2-Oxogluterate dehydrogenase (AKGDH), EC 1.2.1.52, 1.2.4.2, 1.8.1.4, 2.3.1.61
   2-Oxoglutarate + CoA + NAD+ → CO2 + NADH + Succinyl-CoA  (cytosol)
   Genes: k141_42_97

12. Aconitase (half-reaction A, Citrate hydro-lyase) (ACONTa), EC 4.2.1.3
   Citrate ⇌ Cis-Aconitate + H2O  (cytosol)
   Genes: k141_67_46 or k141_70_27

13. Succinate dehydrogenase (SUCD1), EC 1.3.5.1
   FADH2 + Fumarate → FAD + Succinate  (cytosol)
   Genes: k141_108_27 or (k141_108_26 and k141_108_27)

Genes: k141_67_46, k141_70_27, k141_70_28, k141_42_97, k141_25_4, k141_108_27, k141_108_26, k141_67_66, k141_76_224, k141_64_39, k141_99_50, k141_128_27, k141_64_75, k141_64_95, k141_64_96